ecYeastGEM_Std (SysBioChalmers/workshops): Fatty acid metabolism (part 1 of 2)
Organism: Saccharomyces cerevisiae S288C
186 reactions and 24 genes.

1. acetyl-CoA C-acyltransferase (palmitoyl-CoA) (No1) (r_0100No1)
   3-oxooctadecanoyl-CoA [peroxisome] + coenzyme A [peroxisome] + 1.8769e-05 prot_P27796 [cytoplasm] => acetyl-CoA [peroxisome] + palmitoyl-CoA [peroxisome]
   Genes: POT1 [YIL160C]

2. acyl-CoA oxidase (hexadecanoyl-CoA) (No1) (r_0123No1)
   oxygen [peroxisome] + palmitoyl-CoA [peroxisome] + 3.5613e-06 prot_P13711 [cytoplasm] => hexadec-2-enoyl-CoA [peroxisome] + hydrogen peroxide [peroxisome]
   Genes: POX1 [YGL205W]

3. fatty-acid--CoA ligase (hexadecanoate) (reversible) (No1) (r_0402_REVNo1)
   AMP [peroxisome] + diphosphate [peroxisome] + palmitoyl-CoA [peroxisome] + 0.00079271 prot_P39518 [cytoplasm] => ATP [peroxisome] + coenzyme A [peroxisome] + palmitate [peroxisome]
   Genes: FAA2 [YER015W]

4. fatty-acid--CoA ligase (hexadecanoate) (No1) (r_0402No1)
   ATP [peroxisome] + coenzyme A [peroxisome] + palmitate [peroxisome] + 0.0095785 prot_P39518 [cytoplasm] => AMP [peroxisome] + diphosphate [peroxisome] + palmitoyl-CoA [peroxisome]
   Genes: FAA2 [YER015W]

5. acetyl-CoA C-acyltransferase (tetracosanoyl-CoA) (No1) (r_0101No1)
   3-oxohexacosanoyl-CoA [peroxisome] + coenzyme A [peroxisome] + 1.8769e-05 prot_P27796 [cytoplasm] => acetyl-CoA [peroxisome] + tetracosanoyl-CoA [peroxisome]
   Genes: POT1 [YIL160C]

6. acyl-CoA oxidase (tetracosanoyl-CoA) (No1) (r_2241No1)
   oxygen [peroxisome] + tetracosanoyl-CoA [peroxisome] + 3.2337e-05 prot_P13711 [cytoplasm] => hydrogen peroxide [peroxisome] + trans-tetracos-2-enoyl-CoA [peroxisome]
   Genes: POX1 [YGL205W]

7. acetyl-CoA C-acyltransferase (myristoyl-CoA) (No1) (r_0102No1)
   3-oxopalmitoyl-CoA [peroxisome] + coenzyme A [peroxisome] + 1.8769e-05 prot_P27796 [cytoplasm] => acetyl-CoA [peroxisome] + myristoyl-CoA [peroxisome]
   Genes: POT1 [YIL160C]

8. acyl-CoA oxidase (tetradecanoyl-CoA) (No1) (r_0125No1)
   myristoyl-CoA [peroxisome] + oxygen [peroxisome] + 3.2337e-05 prot_P13711 [cytoplasm] => hydrogen peroxide [peroxisome] + trans-tetradec-2-enoyl-CoA [peroxisome]
   Genes: POX1 [YGL205W]

9. fatty-acid--CoA ligase (tetradecanoate) (reversible) (No1) (r_0412_REVNo1)
   AMP [peroxisome] + diphosphate [peroxisome] + myristoyl-CoA [peroxisome] + 0.00079271 prot_P39518 [cytoplasm] => ATP [peroxisome] + coenzyme A [peroxisome] + myristate [peroxisome]
   Genes: FAA2 [YER015W]

10. fatty-acid--CoA ligase (tetradecanoate) (No1) (r_0412No1)
   ATP [peroxisome] + coenzyme A [peroxisome] + myristate [peroxisome] + 0.0095785 prot_P39518 [cytoplasm] => AMP [peroxisome] + diphosphate [peroxisome] + myristoyl-CoA [peroxisome]
   Genes: FAA2 [YER015W]

11. acetyl-CoA C-acyltransferase (lauroyl-CoA) (No1) (r_0105No1)
   3-oxotetradecanoyl-CoA [peroxisome] + coenzyme A [peroxisome] + 1.8769e-05 prot_P27796 [cytoplasm] => acetyl-CoA [peroxisome] + lauroyl-CoA [peroxisome]
   Genes: POT1 [YIL160C]

12. acyl-CoA oxidase (dodecanoyl-CoA) (No1) (r_0121No1)
   lauroyl-CoA [peroxisome] + oxygen [peroxisome] + 3.2337e-05 prot_P13711 [cytoplasm] => hydrogen peroxide [peroxisome] + trans-dodec-2-enoyl-CoA [peroxisome]
   Genes: POX1 [YGL205W]

13. fatty-acid--CoA ligase (dodecanoate) (reversible) (No1) (r_0400_REVNo1)
   AMP [peroxisome] + diphosphate [peroxisome] + lauroyl-CoA [peroxisome] + 0.00079271 prot_P39518 [cytoplasm] => ATP [peroxisome] + coenzyme A [peroxisome] + laurate [peroxisome]
   Genes: FAA2 [YER015W]

14. fatty-acid--CoA ligase (dodecanoate) (No1) (r_0400No1)
   ATP [peroxisome] + coenzyme A [peroxisome] + laurate [peroxisome] + 0.0095785 prot_P39518 [cytoplasm] => AMP [peroxisome] + diphosphate [peroxisome] + lauroyl-CoA [peroxisome]
   Genes: FAA2 [YER015W]

15. acetyl-CoA C-acyltransferase (octanoyl-CoA) (No1) (r_0106No1)
   3-oxodecanoyl-CoA [peroxisome] + coenzyme A [peroxisome] + 1.8769e-05 prot_P27796 [cytoplasm] => acetyl-CoA [peroxisome] + octanoyl-CoA [peroxisome]
   Genes: POT1 [YIL160C]

16. acyl-CoA oxidase (octanoyl-CoA) (No1) (r_2238No1)
   octanoyl-CoA [peroxisome] + oxygen [peroxisome] + 8.0051e-05 prot_P13711 [cytoplasm] => hydrogen peroxide [peroxisome] + trans-oct-2-enoyl-CoA [peroxisome]
   Genes: POX1 [YGL205W]

17. fatty-acid--CoA ligase (octanoate) (reversible) (No1) (r_0410_REVNo1)
   AMP [peroxisome] + diphosphate [peroxisome] + octanoyl-CoA [peroxisome] + 0.00079271 prot_P39518 [cytoplasm] => ATP [peroxisome] + coenzyme A [peroxisome] + octanoate [peroxisome]
   Genes: FAA2 [YER015W]

18. fatty-acid--CoA ligase (octanoate) (No1) (r_0410No1)
   ATP [peroxisome] + coenzyme A [peroxisome] + octanoate [peroxisome] + 0.0095785 prot_P39518 [cytoplasm] => AMP [peroxisome] + diphosphate [peroxisome] + octanoyl-CoA [peroxisome]
   Genes: FAA2 [YER015W]

19. acetyl-CoA C-acyltransferase (decanoyl-CoA) (No1) (r_0107No1)
   3-oxolauroyl-CoA [peroxisome] + coenzyme A [peroxisome] + 1.8769e-05 prot_P27796 [cytoplasm] => acetyl-CoA [peroxisome] + decanoyl-CoA [peroxisome]
   Genes: POT1 [YIL160C]

20. acyl-CoA oxidase (decanoyl-CoA) (No1) (r_0120No1)
   decanoyl-CoA [peroxisome] + oxygen [peroxisome] + 0.00018155 prot_P13711 [cytoplasm] => hydrogen peroxide [peroxisome] + trans-dec-2-enoyl-CoA [peroxisome]
   Genes: POX1 [YGL205W]

21. fatty-acid--CoA ligase (decanoate) (reversible) (No1) (r_0399_REVNo1)
   AMP [peroxisome] + decanoyl-CoA [peroxisome] + diphosphate [peroxisome] + 0.00079271 prot_P39518 [cytoplasm] => ATP [peroxisome] + coenzyme A [peroxisome] + decanoate [peroxisome]
   Genes: FAA2 [YER015W]

22. fatty-acid--CoA ligase (decanoate) (No1) (r_0399No1)
   ATP [peroxisome] + coenzyme A [peroxisome] + decanoate [peroxisome] + 0.0095785 prot_P39518 [cytoplasm] => AMP [peroxisome] + decanoyl-CoA [peroxisome] + diphosphate [peroxisome]
   Genes: FAA2 [YER015W]

23. acyl-CoA oxidase (hexacosanoyl-CoA) (No1) (r_0122No1)
   hexacosanoyl-CoA [peroxisome] + oxygen [peroxisome] + 3.2337e-05 prot_P13711 [cytoplasm] => hydrogen peroxide [peroxisome] + trans-hexacos-2-enoyl-CoA [peroxisome]
   Genes: POX1 [YGL205W]

24. enoyl-ACP reductase (butanoyl-ACP) (No1) (r_2151No1)
   H+ [mitochondrion] + NADPH [mitochondrion] + trans-but-2-enoyl-ACP [mitochondrion] + 0.0064599 prot_P38071 [cytoplasm] => NADP(+) [mitochondrion] + butanoyl-ACP [mitochondrion]
   Genes: ETR1 [YBR026C]

25. B-ketoacyl-ACP synthase (3-oxo-hexanoyl-ACP) (No1) (r_2143No1)
   carboxyacetyl-ACP [mitochondrion] + H+ [mitochondrion] + butanoyl-ACP [mitochondrion] + 5.0413e-07 prot_P32463 [cytoplasm] + 5.0413e-07 prot_P39525 [cytoplasm] => carbon dioxide [mitochondrion] + ACP1 [mitochondrion] + 3-oxo-hexanoyl-ACP [mitochondrion]
   Genes: CEM1 [YER061C] and ACP1 [YKL192C]

26. malonyl-CoA-ACP transacylase (No1) (r_0721No1)
   malonyl-CoA [mitochondrion] + ACP1 [mitochondrion] + 2.7778e-06 prot_P32463 [cytoplasm] + 2.7778e-06 prot_Q12283 [cytoplasm] => carboxyacetyl-ACP [mitochondrion] + coenzyme A [mitochondrion]
   Genes: ACP1 [YKL192C] and MCT1 [YOR221C]

27. B-ketoacyl-ACP synthase (acetoacetyl-ACP) (No1) (r_2142No1)
   acetyl-ACP [mitochondrion] + carboxyacetyl-ACP [mitochondrion] + H+ [mitochondrion] + 5.0413e-07 prot_P32463 [cytoplasm] + 5.0413e-07 prot_P39525 [cytoplasm] => carbon dioxide [mitochondrion] + ACP1 [mitochondrion] + acetoacetyl-ACP [mitochondrion]
   Genes: CEM1 [YER061C] and ACP1 [YKL192C]

28. 3-oxoacyl-ACP reductase (3-hydroxybutanoyl-ACP) (No1) (r_2145No1)
   H+ [mitochondrion] + NADPH [mitochondrion] + acetoacetyl-ACP [mitochondrion] + 2.3641e-06 prot_P35731 [cytoplasm] => NADP(+) [mitochondrion] + 3-hydroxybutanoyl-ACP [mitochondrion]
   Genes: OAR1 [YKL055C]

29. B-ketoacyl-ACP synthase (3-oxo-octanoyl-ACP) (No1) (r_2144No1)
   carboxyacetyl-ACP [mitochondrion] + H+ [mitochondrion] + hexanoyl-ACP [mitochondrion] + 5.0413e-07 prot_P32463 [cytoplasm] + 5.0413e-07 prot_P39525 [cytoplasm] => carbon dioxide [mitochondrion] + ACP1 [mitochondrion] + 3-oxo-octanoyl-ACP [mitochondrion]
   Genes: CEM1 [YER061C] and ACP1 [YKL192C]

30. 3-oxoacyl-ACP reductase (3-hydroxyoctanoyl-ACP) (No1) (r_2147No1)
   H+ [mitochondrion] + NADPH [mitochondrion] + 3-oxo-octanoyl-ACP [mitochondrion] + 2.3641e-06 prot_P35731 [cytoplasm] => NADP(+) [mitochondrion] + 3-hydroxyoctanoyl-ACP [mitochondrion]
   Genes: OAR1 [YKL055C]

31. malonyl-CoA-ACP transacylase (reversible) (No1) (r_0721_REVNo1)
   carboxyacetyl-ACP [mitochondrion] + coenzyme A [mitochondrion] + 0.00023148 prot_P32463 [cytoplasm] + 0.00023148 prot_Q12283 [cytoplasm] => malonyl-CoA [mitochondrion] + ACP1 [mitochondrion]
   Genes: ACP1 [YKL192C] and MCT1 [YOR221C]

32. 3-oxoacyl-ACP reductase (3-hydroxyhexanoyl-ACP) (No1) (r_2146No1)
   H+ [mitochondrion] + NADPH [mitochondrion] + 3-oxo-hexanoyl-ACP [mitochondrion] + 2.3641e-06 prot_P35731 [cytoplasm] => NADP(+) [mitochondrion] + 3-hydroxyhexanoyl-ACP [mitochondrion]
   Genes: OAR1 [YKL055C]

33. enoyl-ACP reductase (hexanoyl-ACP) (No1) (r_2152No1)
   H+ [mitochondrion] + NADPH [mitochondrion] + trans-hex-2-enoyl-ACP [mitochondrion] + 0.0064599 prot_P38071 [cytoplasm] => NADP(+) [mitochondrion] + hexanoyl-ACP [mitochondrion]
   Genes: ETR1 [YBR026C]

34. enoyl-ACP reductase (octanoyl-ACP) (No1) (r_2153No1)
   H+ [mitochondrion] + NADPH [mitochondrion] + trans-oct-2-enoyl-ACP [mitochondrion] + 0.0064599 prot_P38071 [cytoplasm] => NADP(+) [mitochondrion] + octanoyl-ACP [mitochondrion]
   Genes: ETR1 [YBR026C]

35. acetyl-CoA C-acyltransferase (acetyl-CoA) (No1) (r_2283No1)
   coenzyme A [peroxisome] + acetoacetyl-CoA [peroxisome] + 1.8769e-05 prot_P27796 [cytoplasm] => 2 acetyl-CoA [peroxisome]
   Genes: POT1 [YIL160C]

36. acetyl-CoA C-acyltransferase (butanoyl-CoA) (No1) (r_2284No1)
   coenzyme A [peroxisome] + 3-oxohexanoyl-CoA [peroxisome] + 1.8769e-05 prot_P27796 [cytoplasm] => acetyl-CoA [peroxisome] + butanoyl-CoA [peroxisome]
   Genes: POT1 [YIL160C]

37. acyl-CoA oxidase (butanoyl-CoA) (No1) (r_2236No1)
   oxygen [peroxisome] + butanoyl-CoA [peroxisome] + 3.2337e-05 prot_P13711 [cytoplasm] => hydrogen peroxide [peroxisome] + but-2-enoyl-CoA [peroxisome]
   Genes: POX1 [YGL205W]

38. acetyl-CoA C-acyltransferase (hexanoyl-CoA) (No1) (r_2285No1)
   coenzyme A [peroxisome] + 3-oxooctanoyl-CoA [peroxisome] + 1.8769e-05 prot_P27796 [cytoplasm] => acetyl-CoA [peroxisome] + hexanoyl-CoA [peroxisome]
   Genes: POT1 [YIL160C]

39. acyl-CoA oxidase (hexanoyl-CoA) (No1) (r_2237No1)
   oxygen [peroxisome] + hexanoyl-CoA [peroxisome] + 3.2337e-05 prot_P13711 [cytoplasm] => hydrogen peroxide [peroxisome] + trans-hex-2-enoyl-CoA [peroxisome]
   Genes: POX1 [YGL205W]

40. acetyl-CoA C-acyltransferase (stearoyl-CoA) (No1) (r_2286No1)
   coenzyme A [peroxisome] + 3-oxoicosanoyl-CoA [peroxisome] + 1.8769e-05 prot_P27796 [cytoplasm] => acetyl-CoA [peroxisome] + stearoyl-CoA [peroxisome]
   Genes: POT1 [YIL160C]

41. acyl-CoA oxidase (octadecanoyl-CoA) (No1) (r_0124No1)
   oxygen [peroxisome] + stearoyl-CoA [peroxisome] + 3.2337e-05 prot_P13711 [cytoplasm] => hydrogen peroxide [peroxisome] + trans-octadec-2-enoyl-CoA [peroxisome]
   Genes: POX1 [YGL205W]

42. fatty-acid--CoA ligase (octadecanoate), peroxisome (reversible) (No1) (r_2207_REVNo1)
   AMP [peroxisome] + diphosphate [peroxisome] + stearoyl-CoA [peroxisome] + 0.00079271 prot_P39518 [cytoplasm] => ATP [peroxisome] + coenzyme A [peroxisome] + stearate [peroxisome]
   Genes: FAA2 [YER015W]

43. fatty-acid--CoA ligase (octadecanoate), peroxisome (No1) (r_2207No1)
   ATP [peroxisome] + coenzyme A [peroxisome] + stearate [peroxisome] + 0.0095785 prot_P39518 [cytoplasm] => AMP [peroxisome] + diphosphate [peroxisome] + stearoyl-CoA [peroxisome]
   Genes: FAA2 [YER015W]

44. acetyl-CoA C-acyltransferase (icosanoyl-CoA) (No1) (r_2287No1)
   coenzyme A [peroxisome] + 3-oxodocosanoyl-CoA [peroxisome] + 1.8769e-05 prot_P27796 [cytoplasm] => acetyl-CoA [peroxisome] + icosanoyl-CoA [peroxisome]
   Genes: POT1 [YIL160C]

45. acyl-CoA oxidase (icosanoyl-CoA) (No1) (r_2239No1)
   oxygen [peroxisome] + icosanoyl-CoA [peroxisome] + 3.2337e-05 prot_P13711 [cytoplasm] => hydrogen peroxide [peroxisome] + trans-icos-2-enoyl-CoA [peroxisome]
   Genes: POX1 [YGL205W]

46. acetyl-CoA C-acyltransferase (docosanoyl-CoA) (No1) (r_2288No1)
   coenzyme A [peroxisome] + 3-oxotetracosanoyl-CoA [peroxisome] + 1.8769e-05 prot_P27796 [cytoplasm] => acetyl-CoA [peroxisome] + docosanoyl-CoA [peroxisome]
   Genes: POT1 [YIL160C]

47. acyl-CoA oxidase (docosanoyl-CoA) (No1) (r_2240No1)
   oxygen [peroxisome] + docosanoyl-CoA [peroxisome] + 3.2337e-05 prot_P13711 [cytoplasm] => hydrogen peroxide [peroxisome] + trans-docos-2-enoyl-CoA [peroxisome]
   Genes: POX1 [YGL205W]

48. acetyl-CoA C-acyltransferase (cis-tetradec-7-enoyl-CoA) (No1) (r_2289No1)
   coenzyme A [peroxisome] + 3-oxo-cis-hexadec-9-enoyl-CoA [peroxisome] + 1.8769e-05 prot_P27796 [cytoplasm] => acetyl-CoA [peroxisome] + cis-tetradec-7-enoyl-CoA [peroxisome]
   Genes: POT1 [YIL160C]

49. acyl-CoA oxidase (cis-tetradec-7-enoyl-CoA) (No1) (r_2243No1)
   oxygen [peroxisome] + cis-tetradec-7-enoyl-CoA [peroxisome] + 3.2337e-05 prot_P13711 [cytoplasm] => hydrogen peroxide [peroxisome] + trans-2,cis-7-tetradecadienoyl-CoA [peroxisome]
   Genes: POX1 [YGL205W]

50. acetyl-CoA C-acyltransferase (cis-dodec-5-enoyl-CoA) (No1) (r_2290No1)
   coenzyme A [peroxisome] + 3-oxo-cis-tetradec-7-enoyl-CoA [peroxisome] + 1.8769e-05 prot_P27796 [cytoplasm] => acetyl-CoA [peroxisome] + cis-dodec-5-enoyl-CoA [peroxisome]
   Genes: POT1 [YIL160C]

51. acyl-CoA oxidase (cis-dodec-5-enoyl-CoA) (No1) (r_2244No1)
   oxygen [peroxisome] + cis-dodec-5-enoyl-CoA [peroxisome] + 3.2337e-05 prot_P13711 [cytoplasm] => hydrogen peroxide [peroxisome] + trans-2,cis-5-dodecadienoyl-CoA [peroxisome]
   Genes: POX1 [YGL205W]

52. acetyl-CoA C-acyltransferase (cis-dec-3-enoyl-CoA) (No1) (r_2291No1)
   coenzyme A [peroxisome] + 3-oxo-cis-dodec-5-enoyl-CoA [peroxisome] + 1.8769e-05 prot_P27796 [cytoplasm] => acetyl-CoA [peroxisome] + cis-dec-3-enoyl-CoA [peroxisome]
   Genes: POT1 [YIL160C]

53. acetyl-CoA C-acyltransferase (cis-hexadec-7-enoyl-CoA) (No1) (r_2292No1)
   coenzyme A [peroxisome] + 3-oxo-cis-octadec-9-enoyl-CoA [peroxisome] + 1.8769e-05 prot_P27796 [cytoplasm] => acetyl-CoA [peroxisome] + cis-hexadec-7-enoyl-CoA [peroxisome]
   Genes: POT1 [YIL160C]

54. acyl-CoA oxidase (cis-hexadec-7-enoyl-CoA) (No1) (r_2246No1)
   oxygen [peroxisome] + cis-hexadec-7-enoyl-CoA [peroxisome] + 3.2337e-05 prot_P13711 [cytoplasm] => hydrogen peroxide [peroxisome] + trans-2,cis-7-hexadecadienoyl-CoA [peroxisome]
   Genes: POX1 [YGL205W]

55. acetyl-CoA C-acyltransferase (cis-tetradec-5-enoyl-CoA) (No1) (r_2293No1)
   coenzyme A [peroxisome] + 3-oxo-cis-hexadec-7-enoyl-CoA [peroxisome] + 1.8769e-05 prot_P27796 [cytoplasm] => acetyl-CoA [peroxisome] + cis-tetradec-5-enoyl-CoA [peroxisome]
   Genes: POT1 [YIL160C]

56. acyl-CoA oxidase (cis-tetradec-5-enoyl-CoA) (No1) (r_2247No1)
   oxygen [peroxisome] + cis-tetradec-5-enoyl-CoA [peroxisome] + 3.2337e-05 prot_P13711 [cytoplasm] => hydrogen peroxide [peroxisome] + trans-2,cis-5-tetradecadienoyl-CoA [peroxisome]
   Genes: POX1 [YGL205W]

57. acetyl-CoA C-acyltransferase (cis-dodec-3-enoyl-CoA) (No1) (r_2294No1)
   coenzyme A [peroxisome] + 3-oxo-cis-tetradec-5-enoyl-CoA [peroxisome] + 1.8769e-05 prot_P27796 [cytoplasm] => acetyl-CoA [peroxisome] + cis-dodec-3-enoyl-CoA [peroxisome]
   Genes: POT1 [YIL160C]

58. acetyl-CoA C-acetyltransferase (No1) (r_0103No1)
   2 acetyl-CoA + 3.0864e-07 prot_P41338 => acetoacetyl-CoA + coenzyme A  (cytoplasm)
   Genes: ERG10 [YPL028W]

59. acetyl-CoA C-acetyltransferase (reversible) (No1) (r_0103_REVNo1)
   acetoacetyl-CoA + coenzyme A + 5.5556e-11 prot_P41338 => 2 acetyl-CoA  (cytoplasm)
   Genes: ERG10 [YPL028W]

60. acetyl-CoA carboxylase, reaction (No1) (r_0109No1)
   acetyl-CoA + ATP + bicarbonate + 0.00022584 prot_P48445 + 8.5022e-06 prot_Q00955 => ADP + H+ + malonyl-CoA + phosphate  (cytoplasm)
   Genes: BPL1 [YDL141W] and ACC1 [YNR016C]

61. fatty-acyl-CoA synthase (n-C16:0CoA) (No1) (r_2140No1)
   acetyl-CoA + 21 H+ + 7 malonyl-CoA + 14 NADPH + 0.00017854 prot_P07149 + 0.00017854 prot_P19097 => 7 carbon dioxide + 7 coenzyme A + 7 H2O + 14 NADP(+) + palmitoyl-CoA  (cytoplasm)
   Genes: FAS1 [YKL182W] and FAS2 [YPL231W]

62. fatty-acyl-CoA synthase (n-C18:0CoA) (No1) (r_2141No1)
   acetyl-CoA + 24 H+ + 8 malonyl-CoA + 16 NADPH + 0.000204045 prot_P07149 + 0.000204045 prot_P19097 => 8 carbon dioxide + 8 coenzyme A + 8 H2O + 16 NADP(+) + stearoyl-CoA  (cytoplasm)
   Genes: FAS1 [YKL182W] and FAS2 [YPL231W]

63. acetyl-CoA C-acetyltransferase (No1) (r_0104No1)
   2 acetyl-CoA [mitochondrion] + 3.0864e-07 prot_P41338 [cytoplasm] => acetoacetyl-CoA [mitochondrion] + coenzyme A [mitochondrion]
   Genes: ERG10 [YPL028W]

64. acetyl-CoA C-acetyltransferase (reversible) (No1) (r_0104_REVNo1)
   acetoacetyl-CoA [mitochondrion] + coenzyme A [mitochondrion] + 5.5556e-11 prot_P41338 [cytoplasm] => 2 acetyl-CoA [mitochondrion]
   Genes: ERG10 [YPL028W]

65. acetyl-Coa carboxylase (No1) (r_0108No1)
   acetyl-CoA [mitochondrion] + ATP [mitochondrion] + bicarbonate [mitochondrion] + 2.354e-05 prot_P32874 [cytoplasm] => ADP [mitochondrion] + H+ [mitochondrion] + malonyl-CoA [mitochondrion] + phosphate [mitochondrion]
   Genes: HFA1 [YMR207C]

66. elongase I (3-oxotetradecanoyl-CoA) (No1) (r_2154No1)
   lauroyl-CoA [endoplasmic reticulum membrane] + malonyl-CoA [endoplasmic reticulum membrane] + H+ [endoplasmic reticulum membrane] + 0.00010288 prot_P39540 [cytoplasm] => carbon dioxide [endoplasmic reticulum membrane] + coenzyme A [endoplasmic reticulum membrane] + 3-oxotetradecanoyl-CoA [endoplasmic reticulum membrane]
   Genes: ELO1 [YJL196C]

67. B-ketoacyl-CoA reductase ((S)-3-hydroxytetradecanoyl-CoA) (No1) (r_2161No1)
   H+ [endoplasmic reticulum membrane] + 3-oxotetradecanoyl-CoA [endoplasmic reticulum membrane] + NADPH [endoplasmic reticulum membrane] + 2.3641e-06 prot_P38286 [cytoplasm] => NADP(+) [endoplasmic reticulum membrane] + (S)-3-hydroxytetradecanoyl-CoA [endoplasmic reticulum membrane]
   Genes: IFA38 [YBR159W]

68. B-hydroxyacyl-CoA dehydratase (trans-tetradec-2-enoyl-CoA) (No1) (r_2168No1)
   (S)-3-hydroxytetradecanoyl-CoA [endoplasmic reticulum membrane] + 2.9551e-10 prot_P40857 [cytoplasm] => H2O [endoplasmic reticulum membrane] + trans-tetradec-2-enoyl-CoA [endoplasmic reticulum membrane]
   Genes: PHS1 [YJL097W]

69. trans-2-enoyl-CoA reductase (n-C14:0CoA) (No1) (r_2175No1)
   H+ [endoplasmic reticulum membrane] + NADPH [endoplasmic reticulum membrane] + trans-tetradec-2-enoyl-CoA [endoplasmic reticulum membrane] + 0.0064599 prot_Q99190 [cytoplasm] => myristoyl-CoA [endoplasmic reticulum membrane] + NADP(+) [endoplasmic reticulum membrane]
   Genes: TSC13 [YDL015C]

70. elongase I (3-oxopalmitoyl-CoA) (No1) (r_2155No1)
   malonyl-CoA [endoplasmic reticulum membrane] + H+ [endoplasmic reticulum membrane] + myristoyl-CoA [endoplasmic reticulum membrane] + 2.0129e-05 prot_P39540 [cytoplasm] => carbon dioxide [endoplasmic reticulum membrane] + coenzyme A [endoplasmic reticulum membrane] + 3-oxopalmitoyl-CoA [endoplasmic reticulum membrane]
   Genes: ELO1 [YJL196C]

71. B-ketoacyl-CoA reductase ((S)-3-hydroxypalmitoyl-CoA) (No1) (r_2162No1)
   H+ [endoplasmic reticulum membrane] + 3-oxopalmitoyl-CoA [endoplasmic reticulum membrane] + NADPH [endoplasmic reticulum membrane] + 2.3641e-06 prot_P38286 [cytoplasm] => NADP(+) [endoplasmic reticulum membrane] + (S)-3-hydroxypalmitoyl-CoA [endoplasmic reticulum membrane]
   Genes: IFA38 [YBR159W]

72. B-hydroxyacyl-CoA dehydratase (trans-hexadec-2-enoyl-CoA) (No1) (r_2169No1)
   (S)-3-hydroxypalmitoyl-CoA [endoplasmic reticulum membrane] + 2.9551e-10 prot_P40857 [cytoplasm] => H2O [endoplasmic reticulum membrane] + trans-hexadec-2-enoyl-CoA [endoplasmic reticulum membrane]
   Genes: PHS1 [YJL097W]

73. trans-2-enoyl-CoA reductase (n-C16:0CoA) (No1) (r_2176No1)
   H+ [endoplasmic reticulum membrane] + NADPH [endoplasmic reticulum membrane] + trans-hexadec-2-enoyl-CoA [endoplasmic reticulum membrane] + 0.0064599 prot_Q99190 [cytoplasm] => palmitoyl-CoA [endoplasmic reticulum membrane] + NADP(+) [endoplasmic reticulum membrane]
   Genes: TSC13 [YDL015C]

74. elongase II (3-oxooctadecanoyl-CoA) (No1) (r_2156No1)
   malonyl-CoA [endoplasmic reticulum membrane] + H+ [endoplasmic reticulum membrane] + palmitoyl-CoA [endoplasmic reticulum membrane] + 0.00010288 prot_P25358 [cytoplasm] => carbon dioxide [endoplasmic reticulum membrane] + coenzyme A [endoplasmic reticulum membrane] + 3-oxooctadecanoyl-CoA [endoplasmic reticulum membrane]
   Genes: ELO2 [YCR034W]

75. B-ketoacyl-CoA reductase (3-hydroxyoctadecanoyl-CoA) (No1) (r_2163No1)
   H+ [endoplasmic reticulum membrane] + 3-oxooctadecanoyl-CoA [endoplasmic reticulum membrane] + NADPH [endoplasmic reticulum membrane] + 2.3641e-06 prot_P38286 [cytoplasm] => NADP(+) [endoplasmic reticulum membrane] + 3-hydroxyoctadecanoyl-CoA [endoplasmic reticulum membrane]
   Genes: IFA38 [YBR159W]

76. B-hydroxyacyl-CoA dehydratase (trans-octadec-2-enoyl-CoA) (No1) (r_2170No1)
   3-hydroxyoctadecanoyl-CoA [endoplasmic reticulum membrane] + 2.9551e-10 prot_P40857 [cytoplasm] => H2O [endoplasmic reticulum membrane] + trans-octadec-2-enoyl-CoA [endoplasmic reticulum membrane]
   Genes: PHS1 [YJL097W]

77. trans-2-enoyl-CoA reductase (n-C18:0CoA) (No1) (r_2177No1)
   H+ [endoplasmic reticulum membrane] + NADPH [endoplasmic reticulum membrane] + trans-octadec-2-enoyl-CoA [endoplasmic reticulum membrane] + 0.0064599 prot_Q99190 [cytoplasm] => stearoyl-CoA [endoplasmic reticulum membrane] + NADP(+) [endoplasmic reticulum membrane]
   Genes: TSC13 [YDL015C]

78. elongase II or III (3-oxoicosanoyl-CoA) (arm) (arm_r_2157)
   malonyl-CoA + H+ + stearoyl-CoA => pmet_r_2157  (endoplasmic reticulum membrane)
   Genes: ELO2 [YCR034W] or ELO3 [YLR372W]

79. elongase II or III (3-oxoicosanoyl-CoA) (No1) (r_2157No1)
   0.00010288 prot_P25358 [cytoplasm] + pmet_r_2157 [endoplasmic reticulum membrane] => carbon dioxide [endoplasmic reticulum membrane] + coenzyme A [endoplasmic reticulum membrane] + 3-oxoicosanoyl-CoA [endoplasmic reticulum membrane]
   Genes: ELO2 [YCR034W]

80. B-ketoacyl-CoA reductase (3-hydroxyicosanoyl-CoA) (No1) (r_2164No1)
   H+ [endoplasmic reticulum membrane] + 3-oxoicosanoyl-CoA [endoplasmic reticulum membrane] + NADPH [endoplasmic reticulum membrane] + 2.3641e-06 prot_P38286 [cytoplasm] => NADP(+) [endoplasmic reticulum membrane] + 3-hydroxyicosanoyl-CoA [endoplasmic reticulum membrane]
   Genes: IFA38 [YBR159W]

81. B-hydroxyacyl-CoA dehydratase (trans-icos-2-enoyl-CoA) (No1) (r_2171No1)
   3-hydroxyicosanoyl-CoA [endoplasmic reticulum membrane] + 2.9551e-10 prot_P40857 [cytoplasm] => H2O [endoplasmic reticulum membrane] + trans-icos-2-enoyl-CoA [endoplasmic reticulum membrane]
   Genes: PHS1 [YJL097W]

82. trans-2-enoyl-CoA reductase (n-C20:0CoA) (No1) (r_2178No1)
   H+ [endoplasmic reticulum membrane] + NADPH [endoplasmic reticulum membrane] + trans-icos-2-enoyl-CoA [endoplasmic reticulum membrane] + 0.0064599 prot_Q99190 [cytoplasm] => icosanoyl-CoA [endoplasmic reticulum membrane] + NADP(+) [endoplasmic reticulum membrane]
   Genes: TSC13 [YDL015C]

83. elongase II or III (3-oxodocosanoyl-CoA) (arm) (arm_r_2158)
   malonyl-CoA + H+ + icosanoyl-CoA => pmet_r_2158  (endoplasmic reticulum membrane)
   Genes: ELO2 [YCR034W] or ELO3 [YLR372W]

84. elongase II or III (3-oxodocosanoyl-CoA) (No1) (r_2158No1)
   0.00010288 prot_P25358 [cytoplasm] + pmet_r_2158 [endoplasmic reticulum membrane] => carbon dioxide [endoplasmic reticulum membrane] + coenzyme A [endoplasmic reticulum membrane] + 3-oxodocosanoyl-CoA [endoplasmic reticulum membrane]
   Genes: ELO2 [YCR034W]

85. B-ketoacyl-CoA reductase (3-hydroxydocosanoyl-CoA) (No1) (r_2165No1)
   H+ [endoplasmic reticulum membrane] + 3-oxodocosanoyl-CoA [endoplasmic reticulum membrane] + NADPH [endoplasmic reticulum membrane] + 2.3641e-06 prot_P38286 [cytoplasm] => NADP(+) [endoplasmic reticulum membrane] + 3-hydroxydocosanoyl-CoA [endoplasmic reticulum membrane]
   Genes: IFA38 [YBR159W]

86. B-hydroxyacyl-CoA dehydratase (trans-docos-2-enoyl-CoA) (No1) (r_2172No1)
   3-hydroxydocosanoyl-CoA [endoplasmic reticulum membrane] + 2.9551e-10 prot_P40857 [cytoplasm] => H2O [endoplasmic reticulum membrane] + trans-docos-2-enoyl-CoA [endoplasmic reticulum membrane]
   Genes: PHS1 [YJL097W]

87. trans-2-enoyl-CoA reductase (n-C22:0CoA) (No1) (r_2179No1)
   H+ [endoplasmic reticulum membrane] + NADPH [endoplasmic reticulum membrane] + trans-docos-2-enoyl-CoA [endoplasmic reticulum membrane] + 0.0064599 prot_Q99190 [cytoplasm] => docosanoyl-CoA [endoplasmic reticulum membrane] + NADP(+) [endoplasmic reticulum membrane]
   Genes: TSC13 [YDL015C]

88. elongase II or III (3-oxotetracosanoyl-CoA) (arm) (arm_r_2159)
   malonyl-CoA + H+ + docosanoyl-CoA => pmet_r_2159  (endoplasmic reticulum membrane)
   Genes: ELO2 [YCR034W] or ELO3 [YLR372W]

89. elongase II or III (3-oxotetracosanoyl-CoA) (No1) (r_2159No1)
   0.00010288 prot_P25358 [cytoplasm] + pmet_r_2159 [endoplasmic reticulum membrane] => carbon dioxide [endoplasmic reticulum membrane] + coenzyme A [endoplasmic reticulum membrane] + 3-oxotetracosanoyl-CoA [endoplasmic reticulum membrane]
   Genes: ELO2 [YCR034W]

90. B-ketoacyl-CoA reductase (3-hydroxytetracosanoyl-CoA) (No1) (r_2166No1)
   H+ [endoplasmic reticulum membrane] + 3-oxotetracosanoyl-CoA [endoplasmic reticulum membrane] + NADPH [endoplasmic reticulum membrane] + 2.3641e-06 prot_P38286 [cytoplasm] => NADP(+) [endoplasmic reticulum membrane] + 3-hydroxytetracosanoyl-CoA [endoplasmic reticulum membrane]
   Genes: IFA38 [YBR159W]

91. B-hydroxyacyl-CoA dehydratase (trans-tetracos-2-enoyl-CoA) (No1) (r_2173No1)
   3-hydroxytetracosanoyl-CoA [endoplasmic reticulum membrane] + 2.9551e-10 prot_P40857 [cytoplasm] => H2O [endoplasmic reticulum membrane] + trans-tetracos-2-enoyl-CoA [endoplasmic reticulum membrane]
   Genes: PHS1 [YJL097W]

92. trans-2-enoyl-CoA reductase (n-C24:0CoA) (No1) (r_2180No1)
   H+ [endoplasmic reticulum membrane] + NADPH [endoplasmic reticulum membrane] + trans-tetracos-2-enoyl-CoA [endoplasmic reticulum membrane] + 0.0064599 prot_Q99190 [cytoplasm] => tetracosanoyl-CoA [endoplasmic reticulum membrane] + NADP(+) [endoplasmic reticulum membrane]
   Genes: TSC13 [YDL015C]

93. elongase III (3-oxohexacosanoyl-CoA) (No1) (r_2160No1)
   malonyl-CoA [endoplasmic reticulum membrane] + H+ [endoplasmic reticulum membrane] + tetracosanoyl-CoA [endoplasmic reticulum membrane] + 0.00010288 prot_P40319 [cytoplasm] => carbon dioxide [endoplasmic reticulum membrane] + coenzyme A [endoplasmic reticulum membrane] + 3-oxohexacosanoyl-CoA [endoplasmic reticulum membrane]
   Genes: ELO3 [YLR372W]

94. B-ketoacyl-CoA reductase ((S)-3-hydroxyhexacosanoyl-CoA) (No1) (r_2167No1)
   H+ [endoplasmic reticulum membrane] + 3-oxohexacosanoyl-CoA [endoplasmic reticulum membrane] + NADPH [endoplasmic reticulum membrane] + 2.3641e-06 prot_P38286 [cytoplasm] => NADP(+) [endoplasmic reticulum membrane] + (S)-3-hydroxyhexacosanoyl-CoA [endoplasmic reticulum membrane]
   Genes: IFA38 [YBR159W]